One subsystem of Path2Models BMID000000140721, a genome-scale metabolic model of Shigella flexneri serotype 5b (strain 8401): 21 reactions and 46 genes.
The model assigns no subsystems; reactions are grouped by the KEGG pathway of their KEGG reaction, so a group may be only a fragment of its pathway. Arrows are two-way because the pipeline did not curate directions.

1. Butanoyl-CoA:oxygen 2-oxidoreductase, EC 1.3.3.6, 1.3.8.1, 1.3.8.7, 1.3.99.-, 1.3.99.2, 1.3.99.3
   H(+) + crotonoyl-CoA(4-) + FADH2 ⇌ H(+) + butanoyl-CoA + FAD  (intracellular)
   Genes: SFV_0307
   KEGG R01175

2. butanal:NAD+ oxidoreductase (CoA-acylating), EC 1.2.1.10, 1.2.1.57
   H(+) + NADH(2-) + butanoyl-CoA ⇌ butanal + CoA + NAD(+)  (intracellular)
   Genes: SFV_1253
   KEGG R01172

3. R03544, EC 1.1.1.-
   H(+) + NADH(2-) + butanal ⇌ butan-1-ol + NAD(+)  (intracellular)
   KEGG R03544

4. R03545, EC 1.1.1.-
   H(+) + butanal + NADPH ⇌ butan-1-ol + NADP(+)  (intracellular)
   KEGG R03545

5. (S)-3-Hydroxybutanoyl-CoA:NADP+ oxidoreductase, EC 1.1.1.157, 1.1.1.35
   H(+) + acetoacetyl-CoA(4-) + NADPH ⇌ (S)-3-hydroxybutanoyl-CoA(4-) + NADP(+)  (intracellular)
   Genes: SFV_2409 or SFV_3654
   KEGG R01976

6. (S)-3-Hydroxybutanoyl-CoA:NAD+ oxidoreductase, EC 1.1.1.157, 1.1.1.211, 1.1.1.35
   H(+) + NADH(2-) + acetoacetyl-CoA(4-) ⇌ (S)-3-hydroxybutanoyl-CoA(4-) + NAD(+)  (intracellular)
   Genes: SFV_2409 or SFV_3654
   KEGG R01975

7. (S)-3-Hydroxybutanoyl-CoA hydro-lyase, EC 4.2.1.-, 4.2.1.116, 4.2.1.17, 4.2.1.55
   H2O + crotonoyl-CoA(4-) ⇌ (S)-3-hydroxybutanoyl-CoA(4-)  (intracellular)
   Genes: SFV_2409 or SFV_3654
   KEGG R03026

8. (S)-3-Hydroxybutanoyl-CoA 3-epimerase, EC 5.1.2.3
   (R)-3-hydroxybutanoyl-CoA(4-) ⇌ (S)-3-hydroxybutanoyl-CoA(4-)  (intracellular)
   Genes: SFV_2409 or SFV_3654
   KEGG R03276

9. Butanoyl-CoA:(acceptor) 2,3-oxidoreductase, EC 1.3.1.44, 1.3.8.1, 1.3.99.2
   H(+) + NADH(2-) + crotonoyl-CoA(4-) ⇌ butanoyl-CoA + NAD(+)  (intracellular)
   Genes: SFV_0307
   KEGG R01171

10. Butanoyl-CoA:acetate CoA-transferase, EC 2.8.3.8
   acetyl-CoA(4-) + butyrate ⇌ butanoyl-CoA + acetate  (intracellular)
   KEGG R01179

11. Succinate-semialdehyde:NAD+ oxidoreductase, EC 1.2.1.16, 1.2.1.24
   2 H(+) + NADH(2-) + succinate(2-) ⇌ 4-oxobutanoate + H2O + NAD(+)  (intracellular)
   Genes: MetaCyc_GHZM_1313_MONOMER
   KEGG R00713

12. 4-aminobutanoate:2-oxoglutarate aminotransferase, EC 2.6.1.19
   4-oxobutanoate + L-glutamate ⇌ 4-aminobutanoate + 2-oxoglutarate  (intracellular)
   Genes: SFV_1316 or SFV_2841 or MetaCyc_GHZM_1315_MONOMER or MetaCyc_GHZM_2837_MONOMER
   KEGG R01648

13. L-glutamate 1-carboxy-lyase (4-aminobutanoate-forming), EC 4.1.1.15, 4.1.1.19
   H(+) + L-glutamate ⇌ CO(2) + 4-aminobutanoate  (intracellular)
   Genes: SFV_1730 or SFV_3989 or MetaCyc_GHZM_1727_MONOMER or MetaCyc_GHZM_3985_MONOMER
   KEGG R00261

14. 4-aminobutyrate transaminase (pyruvate dependent), EC 2.6.1.-, 2.6.1.96
   4-oxobutanoate + L-alanine zwitterion ⇌ 4-aminobutanoate + pyruvate  (intracellular)
   Genes: SFV_1316 or SFV_2841
   KEGG R10178

15. pyruvate:pyruvate acetaldehydetransferase (decarboxylating), EC 2.2.1.6, 4.1.3.18
   H(+) + 2 pyruvate ⇌ CO(2) + 2-acetyllactate  (intracellular)
   Genes: SFV_0068 or SFV_0069 or SFV_3733 or SFV_3734 or SFV_3838 or SFV_3839 or MetaCyc_GHZM_68_MONOMER or MetaCyc_GHZM_69_MONOMER or MetaCyc_GHZM_3729_MONOMER or MetaCyc_GHZM_3730_MONOMER or MetaCyc_GHZM_3834_MONOMER or MetaCyc_GHZM_3835_MONOMER
   KEGG R00006, R00226

16. pyruvate:ferredoxin 2-oxidoreductase (CoA-acetylating), EC 1.2.7.-, 1.2.7.1
   H(+) + CO(2) + reduced ferredoxin + acetyl-CoA(4-) ⇌ CoA + oxidized ferredoxin + pyruvate  (intracellular)
   Genes: SFV_0105 or SFV_0106 or SFV_0107 or SFV_0806 or SFV_0903 or SFV_3155 or SFV_4020 or SFV_1811
   KEGG R01196

17. Acetyl-CoA:formate C-acetyltransferase, EC 1.97.1.4, 2.3.1.54
   CoA + pyruvate ⇌ acetyl-CoA(4-) + formate  (intracellular)
   Genes: SFV_0806 or SFV_0903 or SFV_3155 or SFV_4020 or SFV_0105 or SFV_0106 or SFV_0107 or MetaCyc_GHZM_805_MONOMER or MetaCyc_GHZM_902_MONOMER or MetaCyc_GHZM_3151_MONOMER or MetaCyc_GHZM_4016_MONOMER
   KEGG R00212

18. Acetyl-CoA:acetyl-CoA C-acetyltransferase, EC 2.3.1.16, 2.3.1.9
   CoA + acetoacetyl-CoA(4-) ⇌ 2 acetyl-CoA(4-)  (intracellular)
   Genes: SFV_2922
   KEGG R00238

19. Succinate-semialdehyde:NADP+ oxidoreductase, EC 1.2.1.16, 1.2.1.79
   2 H(+) + succinate(2-) + NADPH ⇌ 4-oxobutanoate + H2O + NADP(+)  (intracellular)
   KEGG R00714

20. Succinate:ubiquinone oxidoreductase, EC 1.3.5.1
   succinate(2-) + Ubiquinone ⇌ Ubiquinol + fumarate(2-)  (intracellular)
   Genes: SFV_0611 or SFV_0612 or SFV_0613 or SFV_0614 or SFV_4310 or SFV_4311 or SFV_4312 or SFV_4313
   KEGG R02164

21. (3R)-3-Hydroxybutanoyl-CoA hydro-lyase, EC 1.1.1.36, 4.2.1.55
   H2O + crotonoyl-CoA(4-) ⇌ (R)-3-hydroxybutanoyl-CoA(4-)  (intracellular)
   KEGG R03027

Genes: SFV_0307, SFV_2409, SFV_3654, SFV_2922, SFV_1316, SFV_2841, MetaCyc_GHZM_1315_MONOMER, MetaCyc_GHZM_2837_MONOMER, SFV_1730, SFV_3989, MetaCyc_GHZM_1727_MONOMER, MetaCyc_GHZM_3985_MONOMER, SFV_0068, SFV_0069, SFV_3733, SFV_3734, SFV_3838, SFV_3839, MetaCyc_GHZM_68_MONOMER, MetaCyc_GHZM_69_MONOMER, MetaCyc_GHZM_3729_MONOMER, MetaCyc_GHZM_3730_MONOMER, MetaCyc_GHZM_3834_MONOMER, MetaCyc_GHZM_3835_MONOMER, SFV_0806, SFV_0903, SFV_3155, SFV_4020, SFV_0105, SFV_0106, SFV_0107, MetaCyc_GHZM_805_MONOMER, MetaCyc_GHZM_902_MONOMER, MetaCyc_GHZM_3151_MONOMER, MetaCyc_GHZM_4016_MONOMER, SFV_1253, SFV_1811, SFV_0611, SFV_0612, SFV_0613, SFV_0614, SFV_4310, SFV_4311, SFV_4312, SFV_4313, MetaCyc_GHZM_1313_MONOMER

Subsystem: Butanoate metabolism